SRR9205931.asm1 (Gibbons-Lab/2021_microbiome_course_data): Cofactor and Prosthetic Group Metabolism
Organism: an organism or community that the file does not name
22 reactions and 26 genes.
The model file names no subsystems; reactions are grouped by the subsystem or pathway that their identifiers have in BiGG, VMH, KEGG or MetaCyc, so a group may be only a fragment of its pathway.

reaction | equation | compartment | EC | gene rule | PMID
Alkaline phosphatase (Dihydroneopterin) | 2-Amino-4-hydroxy-6-(erythro-1,2,3-trihydroxypropyl)dihydropteridine triphosphate + 3 H2O → Dihydroneopterin + 2 H+ + 3 Phosphate | cytosol | - | k141_40_73 | -
Dephospho-CoA kinase | ATP + Dephospho-CoA → ADP + Coenzyme A + H+ | cytosol | - | k141_27_22 | -
GTP cyclohydrolase II | GTP + 3 H2O → 2 5 Diamino 6 hydroxy 4 5 phosphoribosylamino pyrimidine + Formate + 2 H+ + Diphosphate | cytosol | - | k141_18_25 | -
ATP:GTP 3'-diphosphotransferase | ATP + GTP → AMP + Guanosine 3'-diphosphate 5'-triphosphate + H+ | cytosol | 2.7.6.5 | k141_16_96 | -
6-hydroxymethyl-dihydropterin pyrophosphokinase | 6-hydroxymethyl dihydropterin + ATP → 6-hydroxymethyl-dihydropterin pyrophosphate + AMP + H+ | cytosol | - | k141_10_87 | -
Nicotinamide ribonucleotide phosphohydrolase | H2O + NMN → Phosphate + N Ribosylnicotinamide | cytosol | - | k141_18_3 | -
Purine-nucleoside phosphorylase | Phosphate + N Ribosylnicotinamide ⇌ Nicotinamide + Alpha-D-Ribose 1-phosphate + H+ | cytosol | - | k141_24_13 | -
Nucleotide phosphatase | Nicotinate D-ribonucleoside + Phosphate ⇌ Nicotinate + Alpha-D-Ribose 1-phosphate + H+ | cytosol | - | k141_24_13 | -
Pantothenate synthase | Beta-Alanine + ATP + (R)-Pantoate → AMP + (R)-Pantothenate + Diphosphate + H+ | cytosol | - | k141_73_64 | -
Phosphopantothenate-cysteine ligase | D-4'-Phosphopantothenate + CTP + L-Cysteine → N-((R)-4-Phosphopantothenoyl)-L-cysteine + CMP + Diphosphate + H+ | cytosol | - | k141_66_76 | -
Pyridoxal kinase | ATP + Pyridoxal → ADP + Pyridoxal 5'-phosphate + H+ | cytosol | - | k141_39_51 | -
Riboflavin kinase | ATP + Riboflavin C17H20N4O6 → ADP + FMN C17H19N4O9P + H+ | cytosol | - | k141_14_79 | -
FMN adenylyltransferase | ATP + FMN C17H19N4O9P + H+ → Flavin adenine dinucleotide oxidized + Diphosphate | cytosol | - | k141_14_79 | -
Riboflavin synthase | 4-(1-D-Ribitylamino)-5-aminouracil + 3,4-dihydroxy-2-butanone 4-phosphate → 6,7-Dimethyl-8-(1-D-ribityl)lumazine + 2 H2O + Phosphate | cytosol | - | k141_73_110 | -
Staphyloferrin A Mediated Iron Acquisition | Fe2+ + Staphyloferrin A ⇌ Iron bound extracellular staphyloferrin A | extracellular space | - | k141_11_18 | -
Staphyloferrin B Mediated Iron Acquisition | Fe2+ + Staphyloferrin B ⇌ Iron bound extracellular staphyloferrin B | extracellular space | - | k141_11_18 | -
Superoxide dismutase | 2 Superoxide anion + 2 H+ → Hydrogen peroxide + O2 | cytosol | - | k141_5_13 | -
O-succinylbenzoate-CoA ligase | ATP + Coenzyme A + O-Succinylbenzoate → AMP + Diphosphate + O-Succinylbenzoyl-CoA | cytosol | - | k141_14_249 | -
Hydrogen peroxide reductase (thioredoxin) | Hydrogen peroxide + Reduced thioredoxin → 2 H2O + Oxidized thioredoxin | cytosol | 1.11.1.15, 1.11.1.16 | k141_16_56 or k141_17_10 or k141_39_38 or k141_56_223 or (k141_16_56 and k141_27_33) or (k141_16_56 and k141_39_38) or (k141_27_33 and k141_56_223) or (k141_39_38 and k141_56_223) or (k141_14_111 and k141_14_112 and k141_16_56) or (k141_14_111 and k141_16_56 and k141_39_38) | -
Glycine-cleavage complex | GcvH N6-(lipoyl)lysine + Glycine + H+ → CO2 + S-Aminomethyldihydrolipoylprotein (gcvH) | cytosol | - | k141_14_90 and k141_39_182 | -
Glycine cleavage complex | S-Aminomethyldihydrolipoylprotein (gcvH) + 5,6,7,8-Tetrahydrofolate → Dihydrolipolprotein (gcvH) + 5,10-Methylenetetrahydrofolate + Ammonium | cytosol | - | k141_14_90 and k141_27_12 | -
Glycine-cleavage complex | Dihydrolipolprotein (gcvH) + Nicotinamide adenine dinucleotide ⇌ GcvH N6-(lipoyl)lysine + H+ + Nicotinamide adenine dinucleotide - reduced | cytosol | - | k141_10_36 and k141_14_90 | -

Genes: k141_40_73, k141_27_22, k141_14_79, k141_14_90, k141_39_182, k141_27_12, k141_10_36, k141_18_25, k141_16_96, k141_10_87, k141_18_3, k141_24_13, k141_73_64, k141_66_76, k141_39_51, k141_73_110, k141_11_18, k141_5_13, k141_14_249, k141_16_56, k141_17_10, k141_39_38, k141_56_223, k141_27_33, k141_14_111, k141_14_112